One subsystem of Path2Models BMID000000141218, a genome-scale metabolic model of Burkholderia cenocepacia (strain AU 1054): 22 reactions and 32 genes.
The model assigns no subsystems; reactions are grouped by the KEGG pathway of their KEGG reaction, so a group may be only a fragment of its pathway. Arrows are two-way because the pipeline did not curate directions.

- D-fructofuranose 1,6-bisphosphate(4-) <=> D-glyceraldehyde 3-phosphate + glycerone phosphate in the intracellular. D-fructose-1,6-bisphosphate D-glyceraldehyde-3-phosphate-lyase (glycerone-phosphate-forming) (EC 4.1.2.13), encoded by Bcen_2015 or MetaCyc_GHKX_3284_MONOMER or MetaCyc_GHKX_2059_MONOMER.
- glycerone phosphate <=> D-glyceraldehyde 3-phosphate in the intracellular. D-glyceraldehyde-3-phosphate aldose-ketose-isomerase (EC 5.3.1.1), encoded by Bcen_1639 or MetaCyc_GHKX_1680_MONOMER.
- D-glyceraldehyde + glycerone phosphate <=> D-fructofuranose 1-phosphate(2-) in the intracellular. D-Fructose 1-phosphate D-glyceraldehyde-3-phosphate-lyase (EC 4.1.2.13), encoded by Bcen_2015 or MetaCyc_GHKX_3284_MONOMER or MetaCyc_GHKX_2059_MONOMER.
- 2 H(+) + Protein histidine + D-fructofuranose 1-phosphate(2-) <=> beta-D-fructofuranose + Protein N(pi)-phospho-L-histidine in the intracellular. Protein-N(pai)-phosphohistidine:sugar N(pai)-phosphotransferase (EC 2.7.1.69), encoded by Bcen_2209.
- H(+) + NADH(2-) + beta-D-fructofuranose <=> D-glucitol + NAD(+) in the intracellular. D-Glucitol:NAD+ 2-oxidoreductase (EC 1.1.1.12, 1.1.1.14, 1.1.1.15, 1.1.1.9), encoded by Bcen_3550.
- H(+) + NADH(2-) + beta-D-fructofuranose <=> D-mannitol + NAD(+) in the intracellular. D-Mannitol:NAD+ 2-oxidoreductase (EC 1.1.1.11, 1.1.1.67), encoded by Bcen_1975.
- D-glucitol + FAD <=> FADH2 + L-sorbopyranose in the intracellular. D-Sorbitol:(acceptor) 1-oxidoreductase (EC 1.1.99.21), encoded by Bcen_1988.
- alpha-D-glucose <=> beta-D-fructofuranose in the intracellular. alpha-D-Glucose aldose-ketose-isomerase (EC 5.3.1.5), encoded by Bcen_6506.
- H(+) + ADP + beta-D-fructofuranose 6-phosphate(2-) <=> beta-D-fructofuranose + ATP in the intracellular. ATP:D-fructose 6-phosphotransferase (EC 2.7.1.1, 2.7.1.4), encoded by Bcen_1060 or Bcen_1987 or Bcen_2360.
- H(+) + ADP + D-fructofuranose 1-phosphate(2-) <=> beta-D-fructofuranose + ATP in the intracellular. ATP:D-fructose 1-phosphotransferase (EC 2.7.1.3), encoded by Bcen_2209.
- (S)-lactaldehyde + glycerone phosphate <=> L-fuculose 1-phosphate(2-) in the intracellular. L-Fuculose-1-phosphate lactaldehyde-lyase (EC 4.1.2.17), encoded by Bcen_5245.
- H2O + D-fructofuranose 1,6-bisphosphate(4-) <=> beta-D-fructofuranose 6-phosphate(2-) + phosphate in the intracellular. D-Fructose-1,6-bisphosphate 1-phosphohydrolase (EC 3.1.3.11), encoded by Bcen_0535 or MetaCyc_GHKX_549_MONOMER.
- beta-D-fructofuranose 6-phosphate(2-) <=> D-mannopyranose 6-phosphate(2-) in the intracellular. D-mannose-6-phosphate aldose-ketose-isomerase (EC 5.3.1.8), encoded by Bcen_0397 or Bcen_4160 or Bcen_4544 or Bcen_5361 or MetaCyc_GHKX_406_MONOMER.
- alpha-D-mannose 1-phosphate(2-) <=> D-mannopyranose 6-phosphate(2-) in the intracellular. D-mannose 6-phosphate 1,6-phosphomutase (EC 5.4.2.8), encoded by Bcen_0414 or MetaCyc_GHKX_421_MONOMER.
- H(+) + D-fructofuranose 1,6-bisphosphate(4-) + ADP <=> ATP + beta-D-fructofuranose 6-phosphate(2-) in the intracellular. ATP:D-fructose-6-phosphate 1-phosphotransferase (EC 2.7.1.11), encoded by Bcen_0535.
- H(+) + D-fructofuranose 1,6-bisphosphate(4-) + phosphate <=> diphosphate(3-) + beta-D-fructofuranose 6-phosphate(2-) in the intracellular. diphosphate:D-fructose-6-phosphate 1-phosphotransferase (EC 2.7.1.90), encoded by Bcen_0535.
- H(+) + GTP + alpha-D-mannose 1-phosphate(2-) <=> diphosphate(3-) + GDP-alpha-D-mannose in the intracellular. GTP:alpha-D-mannose-1-phosphate guanylyltransferase (EC 2.7.7.13), encoded by Bcen_0397 or Bcen_4160 or Bcen_4544 or MetaCyc_GHKX_404_MONOMER.
- H2O + GDP-4-dehydro-6-deoxy-alpha-D-mannose(2-) <=> GDP-alpha-D-mannose in the intracellular. GDP-mannose 4,6-hydro-lyase (GDP-4-dehydro-6-deoxy-D-mannose-forming) (EC 4.2.1.47), encoded by Bcen_0400 or Bcen_4397 or MetaCyc_GHKX_4471_MONOMER or MetaCyc_GHKX_407_MONOMER.
- H(+) + GDP-alpha-D-mannose + phosphate <=> H(+) + GDP(2-) + alpha-D-mannose 1-phosphate(2-) in the intracellular. GDP:D-mannose-1-phosphate guanylyltransferase (EC 2.7.7.22), encoded by Bcen_0397 or Bcen_4160 or Bcen_4544 or MetaCyc_GHKX_4235_MONOMER or MetaCyc_GHKX_4619_MONOMER or MetaCyc_GHKX_404_MONOMER.
- H2O + 2-dehydro-3-deoxy-L-rhamnonate <=> L-rhamnonate in the intracellular. L-Rhamnonate hydro-lyase (EC 4.2.1.90), encoded by Bcen_6403.
- H(+) + NADPH + L-sorbose 1-phosphate <=> D-glucitol 6-phosphate + NADP(+) in the intracellular. R03234 (EC 1.1.1.-), encoded by Bcen_3845.
- L-rhamnofuranose <=> L-rhamnopyranose in the intracellular. R02438, no gene assigned.

Subsystem: Fructose and mannose metabolism